One subsystem of AGORA 1.03 Lactobacillus coleohominis 101-4-CHN, a genome-scale metabolic model of Lactobacillus coleohominis 101-4-CHN: 18 reactions and 2 genes.

1. Hydrolysis of L-alanyl-L-aspartate
   L-alanyl-L-aspartate + H2O <-> L-alanine + L-aspartate(1-)  (cytosol)
   Genes: g.2455.peg.1092 or g.2455.peg.1086

2. Hydrolysis of L-alanyl-L-glutamine
   L-alanyl-L-glutamine + H2O <-> L-alanine + L-glutamine  (cytosol)
   Genes: g.2455.peg.1092 or g.2455.peg.1086

3. Hydrolysis of L-alanyl-L-glutamate
   L-alanyl-L-glutamate + H2O <-> L-alanine + L-glutamate(1-)  (cytosol)
   Genes: g.2455.peg.1092 or g.2455.peg.1086

4. Hydrolysis of L-alanylglycine
   L-alanylglycine + H2O <-> L-alanine + Glycine  (cytosol)
   Genes: g.2455.peg.1092 or g.2455.peg.1086

5. Hydrolysis of L-alanyl-L-histidine
   L-alanyl-L-histidine + H2O <-> L-alanine + L-histidine  (cytosol)
   Genes: g.2455.peg.1092 or g.2455.peg.1086

6. Hydrolysis of L-alanyl-L-leucine
   L-alanyl-L-leucine + H2O <-> L-alanine + L-leucine  (cytosol)
   Genes: g.2455.peg.1092 or g.2455.peg.1086

7. Hydrolysis of L-alanyl-L-threonine
   L-alanyl-L-threonine + H2O <-> L-alanine + L-threonine  (cytosol)
   Genes: g.2455.peg.1092 or g.2455.peg.1086

8. Hydrolysis of L-methionyl-L-alanine
   H2O + L-methionyl-L-alanine <-> L-alanine + L-methionine  (cytosol)
   Genes: g.2455.peg.1092 or g.2455.peg.1086

9. Hydrolysis of Glycyl-L-methionine
   Glycyl-L-methionine + H2O <-> Glycine + L-methionine  (cytosol)
   Genes: g.2455.peg.1092 or g.2455.peg.1086

10. Hydrolysis of Glycyl-L-asparagine
   Glycyl-L-asparagine + H2O <-> L-asparagine + Glycine  (cytosol)
   Genes: g.2455.peg.1092 or g.2455.peg.1086

11. Hydrolysis of Glycyl-L-aspartate
   Glycyl-L-aspartate + H2O <-> L-aspartate(1-) + Glycine  (cytosol)
   Genes: g.2455.peg.1092 or g.2455.peg.1086

12. Hydrolysis of Glycyl-L-glutamine
   Glycyl-L-glutamine + H2O <-> L-glutamine + Glycine  (cytosol)
   Genes: g.2455.peg.1092 or g.2455.peg.1086

13. Hydrolysis of Glycyl-L-glutamate
   Glycyl-L-glutamate + H2O <-> L-glutamate(1-) + Glycine  (cytosol)
   Genes: g.2455.peg.1092 or g.2455.peg.1086

14. Hydrolysis of Glycylleucine, EC 3.4.11.2
   Glycylleucine + H2O <-> Glycine + L-leucine  (cytosol)
   Genes: g.2455.peg.1092 or g.2455.peg.1086

15. Hydrolysis of Glycylphenylalanine, EC 3.4.11.2, 3.4.13
   Glycylphenylalanine + H2O <-> Glycine + L-phenylalanine  (cytosol)
   Genes: g.2455.peg.1092 or g.2455.peg.1086

16. Hydrolysis of Prolylglycine, EC 3.4.13.18
   Glycylproline + H2O <-> Glycine + L-proline  (cytosol)
   Genes: g.2455.peg.1092 or g.2455.peg.1086

17. Hydrolysis of Glycyl-L-tyrosine
   Glycyl-L-tyrosine + H2O <-> Glycine + L-tyrosine  (cytosol)
   Genes: g.2455.peg.1092 or g.2455.peg.1086

18. Gly-Cys aminopeptidase
   Gly-Cys + H2O -> L-cysteine + Glycine  (cytosol)
   Genes: g.2455.peg.1092 or g.2455.peg.1086

Genes: g.2455.peg.1092, g.2455.peg.1086

Subsystem: Peptide metabolism